Limonene and pinene degradation in Nostoc sp. (strain PCC 7120 / UTEX 2576)
Subsystem of Path2Models BMID000000140330, a genome-scale metabolic model of Nostoc sp. (strain PCC 7120 / UTEX 2576). It holds 3 reactions and 5 genes.
The model assigns no subsystems; reactions are grouped by the KEGG pathway of their KEGG reaction, so a group may be only a fragment of its pathway. Arrows are two-way because the pipeline did not curate directions.

- H2O + Myrtenol + an oxidized electron acceptor <-> AH2 + dioxygen + alpha-pinene in the intracellular. alpha-Pinene dehydrogenase (EC 1.14.-.-), encoded by all3866 or alr1450 or alr4833.
- H2O + pinocarveol <-> 2 H(+) + dioxygen + alpha-pinene + 2 e(-) in the intracellular. alpha-Pinene monooxygenase (EC 1.14.-.-), encoded by all3866 or alr1450 or alr4833.
- H2O + perillyl aldehyde + NAD(+) <-> 2 H(+) + NADH(2-) + perillate in the intracellular. Aldehyde:NAD+ oxidoreductase (EC 1.2.1.3), encoded by alr3672 or alr3771.